Mada106 (Talon-Jost/SynCom): fluoroacetate and fluorothreonine biosynthesis
Organism: an organism or community that the file does not name
12 reactions and 5 genes.

1. Adenosine:phosphate alpha-D-ribosyltransferase (rxn01138_c0), EC 2.4.2.1
   Phosphate + Adenosine <-> Adenine + Ribose 1-phosphate  (cytosol)
   Genes: gnl_DSMZ_unitig_0_quiver_consensus_2342958_2343749

2. Deoxyadenosine:orthophosphate ribosyltransferase (rxn01859_c0), EC 2.4.2.1
   Phosphate + Deoxyadenosine <-> Adenine + deoxyribose-1-phosphate  (cytosol)
   Genes: gnl_DSMZ_unitig_0_quiver_consensus_2342958_2343749

3. Deoxyguanosine:orthophosphate ribosyltransferase (rxn01446_c0), EC 2.4.2.2, 2.4.2.4
   Phosphate + Deoxyguanosine <-> Guanine + deoxyribose-1-phosphate  (cytosol)
   Genes: gnl_DSMZ_unitig_0_quiver_consensus_2342958_2343749 or gnl_DSMZ_unitig_0_quiver_consensus_2350440_2349277

4. guanosine:phosphate alpha-D-ribosyltransferase (rxn01548_c0), EC 2.4.2.1
   Phosphate + Guanosine <-> Ribose 1-phosphate + Guanine  (cytosol)
   Genes: gnl_DSMZ_unitig_0_quiver_consensus_2342958_2343749

5. inosine:phosphate alpha-D-ribosyltransferase (rxn01358_c0), EC 2.4.2.1
   Phosphate + Inosine <-> Ribose 1-phosphate + HYXN  (cytosol)
   Genes: gnl_DSMZ_unitig_0_quiver_consensus_2342958_2343749

6. Deoxyinosine:orthophosphate ribosyltransferase (rxn01985_c0), EC 2.4.2.2, 2.4.2.4
   Phosphate + Deoxyinosine <-> HYXN + deoxyribose-1-phosphate  (cytosol)
   Genes: gnl_DSMZ_unitig_0_quiver_consensus_2342958_2343749 or gnl_DSMZ_unitig_0_quiver_consensus_2350440_2349277

7. deoxyuridine:orthophosphate 2-deoxy-D-ribosyltransferase (rxn01799_c0), EC 2.4.2.2, 2.4.2.4
   Phosphate + Deoxyuridine <-> Uracil + deoxyribose-1-phosphate  (cytosol)
   Genes: gnl_DSMZ_unitig_0_quiver_consensus_2342958_2343749 or gnl_DSMZ_unitig_0_quiver_consensus_2350440_2349277

8. purine-nucleoside:phosphate ribosyltransferase (rxn01684_c0), EC 2.4.2.1
   Phosphate + Nebularine <-> Ribose 1-phosphate + Purine  (cytosol)
   Genes: gnl_DSMZ_unitig_0_quiver_consensus_2342958_2343749

9. N-Ribosylnicotinamide:orthophosphate ribosyltransferase (rxn01646_c0), EC 2.4.2.1
   Phosphate + N-Ribosylnicotinamide -> H+ + Ribose 1-phosphate + Nicotinamide  (cytosol)
   Genes: gnl_DSMZ_unitig_0_quiver_consensus_2342958_2343749

10. Nicotinate D-ribonucleoside:orthophosphate ribosyltransferase (rxn01647_c0), EC 2.4.2.1
   Phosphate + Nicotinate D-ribonucleoside -> H+ + Ribose 1-phosphate + Niacin  (cytosol)
   Genes: gnl_DSMZ_unitig_0_quiver_consensus_2342958_2343749

11. Xanthosine:orthophosphate ribosyltransferase (rxn01649_c0), EC 2.4.2.1
   Phosphate + Xanthosine -> Ribose 1-phosphate + XAN  (cytosol)
   Genes: gnl_DSMZ_unitig_0_quiver_consensus_2342958_2343749

12. fluoroacetaldehyde:NAD+ oxidoreductase (rxn04951_c0), EC 1.2.1.69
   H2O + NAD + Fluoroacetaldehyde <-> 2 H+ + NADH + HFA  (cytosol)
   Genes: gnl_DSMZ_unitig_0_quiver_consensus_1021363_1022832 or gnl_DSMZ_unitig_0_quiver_consensus_1567961_1566486 or gnl_DSMZ_unitig_0_quiver_consensus_2879791_2881311

Genes: gnl_DSMZ_unitig_0_quiver_consensus_2342958_2343749, gnl_DSMZ_unitig_0_quiver_consensus_2350440_2349277, gnl_DSMZ_unitig_0_quiver_consensus_1021363_1022832, gnl_DSMZ_unitig_0_quiver_consensus_1567961_1566486, gnl_DSMZ_unitig_0_quiver_consensus_2879791_2881311